Nitrogen cycle - Altererythrobacter arenosus
KEGG pathway altc01310
Organism: Altererythrobacter arenosus (Prokaryotes > Bacteria > Alphaproteobacteria > Altererythrobacter)
Projected from a reference pathway through KEGG orthologs, so not all of it need apply to this organism.
Only part of this genome's gene assignments is listed here.
Class: Pathway map

Reactions
Nitrate => Nitrite. Nitrite + Acceptor + H2O <=> Nitrate + Reduced acceptor (R00798, EC 1.7.99.-). Catalysed by nitrate reductase / nitrite oxidoreductase, beta subunit: narH (P7228_07895); nitrate reductase gamma subunit: narI (P7228_07905).
Nitrate => Nitrite. Nitrate + Hydroquinone <=> Nitrite + Quinone + H2O (R09497, EC 1.7.5.1). Catalysed by nitrate reductase / nitrite oxidoreductase, beta subunit: narH; nitrate reductase gamma subunit: narI.
